. (ModelSEED/MicrobiomeNotebooks): archaetidylserine and archaetidylethanolamine biosynthesis
Organism: Odoribacter splanchnicus DSM 20712
4 reactions.
The model file names no subsystems; reactions are grouped by the subsystem or pathway that their identifiers have in BiGG, VMH, KEGG or MetaCyc, so a group may be only a fragment of its pathway.

reaction | equation | compartment | EC | gene rule | PMID
rxn44084_c0 | (2S)-2,3-bis{[(3R,7R,11R)-3,7,11,15-tetramethylhexadecyl]oxy}propyl phosphate + CTP -> 5'-O-[({[(2S)-2,3-bis{[(3R,7R,11R)-3,7,11,15-tetramethylhexadecyl]oxy}propoxy]phosphinato}oxy)phosphinato]cytidine + PPi | cytosol | 2.7.7.67 | - | -
rxn41413_c0 | L-Serine + 5'-O-[({[(2S)-2,3-bis{[(3R,7R,11R)-3,7,11,15-tetramethylhexadecyl]oxy}propoxy]phosphinato}oxy)phosphinato]cytidine -> CMP + H+ + (2S,8S,13R,17R,21R)-2-azaniumyl-13,17,21,25-tetramethyl-5-oxido-8-{[(3R,7R,11R)-3,7,11,15-tetramethylhexadecyl]oxy}-4,6,10-trioxa-5-phosphahexacosan-1-oate 5-oxide | cytosol | 2.7.8.38 | - | -
rxn45998_c0 | H+ + (2S,8S,13R,17R,21R)-2-azaniumyl-13,17,21,25-tetramethyl-5-oxido-8-{[(3R,7R,11R)-3,7,11,15-tetramethylhexadecyl]oxy}-4,6,10-trioxa-5-phosphahexacosan-1-oate 5-oxide -> CO2 + 2,3-O-phytanyl-sn-glycero-1-phosphoethanolamine | cytosol | - | - | -
rxn21234_c0: archaetidylserine decarboxylase | H+ + (2S,8S,12E,16E,20E)-2-azaniumyl-13,17,21,25-tetramethyl-5-oxido-8-{[(2E,6E,10E)-3,7,11,15-tetramethylhexadeca-2,6,10,14-tetraen-1-yl]oxy}-4,6,10-trioxa-5-phosphahexacosa-12,16,20,24-tetraen-1-oate 5-oxide -> CO2 + 2,3-bis-O-geranylgeranyl-sn-glycero-1-phosphoethanolamine | cytosol | - | - | -